One subsystem of Gut microbiome atlas model msp_0720, a genome-scale metabolic model of [Clostridium] sp. CAG:1024 (metagenomic species pangenome msp_0720): 13 reactions.
The model file names no subsystems; reactions are grouped by the subsystem or pathway that their identifiers have in BiGG, VMH, KEGG or MetaCyc, so a group may be only a fragment of its pathway.

- ATP + Acetyl-CoA + H2CO3 ⇌ ADP + Phosphate + H+ + Malonyl-CoA in the cytosol. Acetyl-CoA:carbon-dioxide ligase (ADP-forming) (EC 6.4.1.2), no gene assigned.
- ATP + CoA + H+ + Palmitate → PPi + AMP + Palmitoyl-CoA in the cytosol. Palmitate:CoA ligase (AMP-forming) (EC 6.2.1.3), no gene assigned.
- NADPH + H+ + 3-oxohexadecanoyl-acp → NADP + R-3-hydroxypalmitoyl-acyl-carrierprotein- in the cytosol. (3R)-3-Hydroxypalmitoyl-[acyl-carrier-protein]:NADP+ oxidoreductase (EC 1.1.1.100, 2.3.1.85, 2.3.1.86), no gene assigned.
- NADPH + H+ + 3-Oxohexanoyl-[acp] → NADP + D-3-Hydroxyhexanoyl-[acp] in the cytosol. (3R)-3-Hydroxyhexanoyl-[acyl-carrier-protein]:NADP+ oxidoreductase (EC 1.1.1.100, 2.3.1.85, 2.3.1.86), no gene assigned.
- NADPH + H+ + 3-oxodecanoyl-acp → NADP + (R)-3-Hydroxydecanoyl-[acyl-carrier protein] in the cytosol. (3R)-3-Hydroxydecanoyl-[acyl-carrier-protein]:NADP+ oxidoreductase (EC 1.1.1.100, 2.3.1.85, 2.3.1.86), no gene assigned.
- NADP + (R)-3-Hydroxybutanoyl-[acyl-carrier protein] ⇌ NADPH + H+ + Acetoacetyl-ACP in the cytosol. (3R)-3-Hydroxybutanoyl-[acyl-carrier protein]:NADP+ oxidoreductase (EC 1.1.1.100, 2.3.1.85, 2.3.1.86), no gene assigned.
- NADPH + H+ + 3-oxododecanoyl-acp → NADP + D-3-Hydroxydodecanoyl-[acp] in the cytosol. (3R)-3-Hydroxydodecanoyl-[acyl-carrier-protein]:NADP+ oxidoreductase (EC 1.1.1.100, 2.3.1.85, 2.3.1.86), no gene assigned.
- NADPH + H+ + 3-oxooctanoyl-acp → NADP + (R)-3-Hydroxyoctanoyl-[acyl-carrier protein] in the cytosol. (3R)-3-Hydroxyoctanoyl-[acyl-carrier-protein]:NADP+ oxidoreductase (EC 1.1.1.100, 2.3.1.85, 2.3.1.86), no gene assigned.
- NADPH + H+ + 3-oxotetradecanoyl-acp → NADP + HMA in the cytosol. (3R)-3-Hydroxytetradecanoyl-[acyl-carrier-protein]:NADP+ (EC 1.1.1.100, 2.3.1.85, 2.3.1.86), no gene assigned.
- H2O + Dodecanoyl-ACP → H+ + ddca + ACP in the cytosol. Dodecanoyl-[acyl-carrier-protein] hydrolase (EC 3.1.2.21, 3.1.2.14), no gene assigned.
- NADPH + H+ + 3-Oxostearoyl-[acp] → NADP + 3-Hydroxystearoyl-[acp] in the cytosol. 3oxoacyl-acp reductase (c18:0) (EC 1.1.1.100), no gene assigned.
- H2O + Decanoyl-ACP → H+ + Decanoate + ACP in the cytosol. fatty-acyl-ACP hydrolase (EC 3.1.2.14, 3.1.2.-), no gene assigned.
- H2O + Octanoyl-ACP → H+ + octanoate + ACP in the cytosol. fatty-acyl-ACP hydrolase (EC 3.1.2.14, 3.1.2.-), no gene assigned.

Subsystem: Fatty acid biosynthesis